One subsystem of MCF7_Zielinski_2017_core_trimmed (MathCancer/PhysiCell), a genome-scale metabolic model of Homo sapiens: 15 reactions and 14 genes.
The model file names no subsystems; reactions are grouped by the subsystem or pathway that their identifiers have in BiGG, VMH, KEGG or MetaCyc, so a group may be only a fragment of its pathway.

reaction | equation | compartment | EC | gene rule | PMID
C-4 sterol methyl oxidase (4,4-dimethylzymosterol) | 4,4-dimethylzymosterol + 3 H+ + 3 NADPH + 3 O2 -> 4-Methylzymosterol intermediate 1 + 4 H2O + 3 NADP+ | endoplasmic reticulum | - | MSMO1 | -
C-3 sterol dehydrogenase (4-methylzymosterol) | 4-Methylzymosterol intermediate 1 + NADP+ -> 4-Methylzymosterol intermediate 2 + CO2 + H+ + NADPH | endoplasmic reticulum | - | NSDHL | -
C-4 methyl sterol oxidase | 4-Methylzymosterol intermediate 2 + NADP+ + O2 -> CO2 + H+ + NADPH + zymosterol intermediate 2 | endoplasmic reticulum | - | NSDHL | -
C-3 sterol keto reductase (zymosterol) | H+ + NADPH + zymosterol intermediate 2 -> NADP+ + zymosterol | endoplasmic reticulum | - | HSD17B4 | -
3-beta-hydroxysteroid-delta(8),delta(7)-isomerase | zymosterol -> Cholesta-7,24-dien-3beta-ol | endoplasmic reticulum | 5.3.3.5 | EBP | -
24-dehydrocholesterol reductase [Precursor] | Cholesta-7,24-dien-3beta-ol + FADH2 + H+ -> FAD + 5alpha-Cholest-7-en-3beta-ol | endoplasmic reticulum | - | DHCR24 | -
Lathosterol oxidase | H+ + 5alpha-Cholest-7-en-3beta-ol + NADPH + O2 -> 7-Dehydrocholesterol + 2 H2O + NADP+ | endoplasmic reticulum | 1.14.21.6 | SC5D | -
7-dehydrocholesterol reductase | 7-Dehydrocholesterol + H+ + NADPH -> Cholesterol + NADP+ | endoplasmic reticulum | 1.3.1.21 | DHCR7 | -
sterol O-acyltransferase (acyl-Coenzyme A: cholesterol acyltransferase) 1 | R group 1 Coenzyme A homo sapiens + Cholesterol -> CoA + cholesterol ester | endoplasmic reticulum | - | SOAT1 | -
dimethylallyltranstransferase | Dimethylallyl diphosphate + Isopentenyl diphosphate -> Geranyl diphosphate + Diphosphate | peroxisome | 2.5.1.1 | FDPS | -
geranyltranstransferase | Geranyl diphosphate + Isopentenyl diphosphate -> Farnesyl diphosphate + Diphosphate | peroxisome | 2.5.1.10 | FDPS | -
hydroxymethylglutaryl-CoA lyase | Hydroxymethylglutaryl-CoA -> Acetoacetate + Acetyl-CoA | mitochondrion | 4.1.3.4 | HMGCL or HMGCLL1 | -
cytochrome P450 lanosterol 14-alpha-demethylase | 2 H+ + Lanosterol + 3 NADPH + 3 O2 -> 4,4-dimethylcholesta-8,14,24-trienol + Formate + 4 H2O + 3 NADP+ | endoplasmic reticulum | - | CYP51A1 | -
Squalene synthase | 2 Farnesyl diphosphate + H+ + NADPH -> NADP+ + 2 Diphosphate + Squalene | endoplasmic reticulum | 2.5.1.21 | FDFT1 | -
Squalene epoxidase, endoplasmic reticular (NADP) | H+ + NADPH + O2 + Squalene -> (S)-Squalene-2,3-epoxide + H2O + NADP+ | endoplasmic reticulum | 1.14.13.132, 1.14.14.17, 1.14.99.7 | SQLE | -

Subsystem: Cholesterol metabolism